AGORA2 Escherichia coli KTE90, a genome-scale metabolic model of Escherichia coli KTE90: subsystems with one or two reactions

Toluene degradation
1. (3S)-3-Hydroxyacyl-CoA:NAD+ oxidoreductase (3HACOAOR)
   (Hydroxymethylphenyl)succinyl-CoA + NAD+ <=> Benzoylsuccinyl-CoA + H+ + NADH  (cytosol)
   Genes: WGU_RS09825 or WGU_RS02585
2. 4-Carboxymethyl-4-methylbut-2-en-1,4-olide methylmutase (CMMBMM)
   4-Methylmuconolactone <=> 3-Methylmuconolactone  (cytosol)
   Genes: WP_001295318.1

Carbon fixation pathways in prokaryotes
1. 3-Hydroxypropionyl-CoA hydro-lyase (3HPCOAHL)
   3-hydroxypropanoyl-CoA(4-) <=> H2O + acryloyl-CoA(4-)  (cytosol)
   Genes: (WGU_RS09825 or WGU_RS02585) or (WP_001069467.1 or WGU_RS12690)

Glycine, serine and threonine metabolism
1. 2-Aminobut-2-enoate aminohydrolase (spontaneous) (ABAH)
   2-Aminobut-2-enoate + H2O <=> 2-Oxobutanoate + Ammonium  (cytosol)
   Genes: WGU_RS12290

Transport, extracellular
1. Benzamide diffusion extracellular to periplasm (BZAMtex)
   Benzamide [extracellular space] <=> Benzamide [periplasm]

C5-branched dibasic acid metabolism
1. (3S)-citryl-CoA oxaloacetate-lyase (acetyl-CoA-forming) (CCOAOAAL)
   (3S)-Citryl-CoA <=> Acetyl-CoA + H+ + Oxaloacetate  (cytosol)
   Genes: WGU_RS16075 or WP_000478703.1

Oxidative phosphorylation
1. Cytochrome c peroxidase (CCP), EC 1.11.1.5
   2 Ferrocytochrome C + Hydrogen peroxide + 2 H+ => 2 Ferricytochrome c + 2 H2O  (cytosol)
   Genes: WP_000784821.1
2. Inorganic Diphosphatase (PPA), EC 3.6.1.1
   H2O + Diphosphate => H+ + 2 phosphate  (cytosol)
   Genes: WGU_RS20870 or (WGU_RS00570 or WP_000055072.1) or WP_001593711.1

Steroid metabolism
1. 3alpha,7alpha,24-trihydroxy-5beta-cholestanoyl-CoA oxidoreductase (NAD) (CE5166OR)
   25(S)-trihydroxycoprostanoyl-CoA + NAD+ <=> 3a,7a-Dihydroxy-5b-24-oxocholestanoyl-CoA + H+ + NADH  (cytosol)
   Genes: WGU_RS02585 or WGU_RS09825
2. 11-Deoxycorticosterone ketol-isomerase (DOCTNKI)
   11-deoxycorticosterone <=> 20-Hydroxy-3-oxopregn-4-en-21-al  (cytosol)
   Genes: WGU_RS07795 or WP_000724173.1

Biosynthesis of siderophore group nonribosomal peptides
1. isochorismatase (ICHORT), EC 3.3.2.1
   H2O + Isochorismate => 2,3-Dihydro-2,3-dihydroxybenzoate + Pyruvate  (cytosol)
   Genes: WGU_RS18895
2. 2,3-dihydro-2,3-dihydroxybenzoate dehydrogenase (DHBD), EC 1.3.1.28
   2,3-Dihydro-2,3-dihydroxybenzoate + NAD+ <=> 2,3-Dihydroxybenzoate + H+ + NADH  (cytosol)
   Genes: WGU_RS18890

Nicotine degradation
1. 2,3-Dimethylmalate pyruvate-lyase (DMMPL)
   2,3-Dimethylmalate <=> Propionate + Pyruvate  (cytosol)
   Genes: WP_000639996.1

Primary amine metabolism
1. NADH:trimethylamine-N-oxide oxidoreductase, irreversible (FTMAORi)
   FAD + H2O + trimethylamine => FADH2 + H+ + Trimethylamine N-oxide  (cytosol)
   Genes: WGU_RS16710 or WGU_RS12510
2. NADH:trimethylamine-N-oxide oxidorductase, irreversible (NTMAORi)
   2 H+ + NADH + Trimethylamine N-oxide => H2O + NAD+ + trimethylamine  (cytosol)
   Genes: WGU_RS16710 or WGU_RS12510

Diterpenoid biosynthesis
1. (Gibberellin-9),2-oxoglutarate:oxygen oxidoreductase (3beta-hydroxylating) (G92OGLUOR)
   2-Oxoglutarate + Gibberellin A9 + O2 <=> CO2 + Gibberellin A4 + Succinate  (cytosol)
   Genes: WP_000004049.1
2. (Gibberellin-20),2-oxoglutarate:oxygen oxidoreductase (3beta-hydroxylating) (GOGOR)
   2-Oxoglutarate + Gibberellin 20 + O2 => CO2 + Gibberellin 1 + Succinate  (cytosol)
   Genes: WP_000004049.1

Heparan sulfate degradation
1. B-galactosidase (Lactulose) (GALASE_LACTL)
   H2O + Lactulose => D-Fructose + D-Galactose  (cytosol)
   Genes: 1169367.3.590_12.peg

tRNA Charging
1. glutamyl-tRNA reductase (GLUTRR), EC 1.2.1.70
   L-Glutamyl-tRNA(Glu) + H+ + NADPH => L-Glutamate 1-semialdehyde + NADP+ + tRNA (Glu)  (cytosol)
   Genes: WGU_RS15625 or WP_000173200.1
2. Glutamyl-tRNA synthetase (GLUTRS), EC 6.1.1.17
   ATP + L-glutamate + tRNA (Glu) => AMP + L-Glutamyl-tRNA(Glu) + Diphosphate  (cytosol)
   Genes: WGU_RS09575

Glycosphingolipid metabolism
1. Beta-Galactosidase (HMR_0819), EC 3.2.1.23
   gibberellin A1(1-) + H2O => GA2 + D-Galactose  (cytosol)
   Genes: WGU_RS20205

Arachidonic acid metabolism
1. Glutathione Peroxidase (HMR_0960), EC 1.11.1.9
   5(S)-HPETE(1-) + 2 Reduced glutathione => 5(S)-HETE + Oxidized glutathione + H2O  (cytosol)
   Genes: WGU_RS13335 or WP_001154187.1

Bile acid synthesis
1. Propanoyl Coenzyme A C-Acyltransferase cytosolic (HMR_1710c)
   3a,7a-Dihydroxy-5b-24-oxocholestanoyl-CoA + CoA => chenodeoxycholoyl coenzyme a + Propanoyl-CoA  (cytosol)
   Genes: WGU_RS11435 or WP_001342766.1 or WGU_RS20215
2. Alcohol Dehydrogenase Bile Acid Biosynthesis (r0739)
   NAD+ + 5beta-cholestane-3alpha,7alpha,26-triol <=> H+ + NADH + 3alpha,7alpha-dihydroxy-5beta-cholestan-26-al  (cytosol)
   Genes: WGU_RS15480 or WP_000855625.1 or WGU_RS20295 or WGU_RS00395 or WP_001593906.1 or WGU_RS03865 or WGU_RS02435 or WGU_RS14455 or WP_000737352.1

Taurine and hypotaurine metabolism
1. 3-Sulfoalanine Carboxy-Lyase (LCYSTCBOXL), EC 4.1.1.15, 4.1.1.29
   L-cysteate(1-) + H+ => CO2 + Taurine  (cytosol)
   Genes: WP_001295380.1 or WP_000978647.1
2. L-arginine:taurine amidinotransferase (TAUAT)
   L-arginine + Taurine <=> Ornithine + Taurocyamine  (cytosol)
   Genes: WGU_RS02080 or WGU_RS17685 or WP_000130189.1 or WGU_RS22410 or WGU_RS09310

Histone phosphorylation
1. [Protein]-L-serine epimerase (LSERE)
   Protein serine <=> [Protein]-D-serine  (cytosol)
   Genes: WP_000201832.1 or WGU_RS01970
2. ATP:protein-L-histidine N(pi)-phosphotransferase (PHPT)
   ATP + Protein histidine => ADP + H+ + Protein N-pros-phosphohistidine  (cytosol)
   Genes: WGU_RS10045 or WGU_RS06155 or WP_000095707.1

Limonene and pinene degradation
1. cis-2-Methyl-5-isopropylhexa-2,5-dienal dehydrogenase (MIPHDDH)
   cis-2-Methyl-5-isopropylhexa-2,5-dienal + H2O + NAD+ <=> cis-2-Methyl-5-isopropylhexa-2,5-dienoic acid + 2 H+ + NADH  (cytosol)
   Genes: WP_000799956.1 or WGU_RS04710 or WP_001289165.1
2. trans-2-Methyl-5-isopropylhexa-2,5-dienal dehydrogenase (TMIPHDH)
   H2O + NAD+ + trans-2-Methyl-5-isopropylhexa-2,5-dienal <=> 2 H+ + NADH + trans-2-Methyl-5-isopropylhexa-2,5-dienoic acid  (cytosol)
   Genes: WP_000799956.1 or WP_001289165.1 or WGU_RS04710

Naphthalene degradation
1. Spore photoproduct lyase (EC 4.1.99.-) (NP2MSUCCS)
   2-Methylnaphthalene + Fumarate => Naphthyl-2-methyl-succinic acid  (cytosol)
   Genes: WP_001076997.1
2. Acetyl-CoA:acetoacetyl-CoA transferase, alpha subunit (EC 2.8.3.8) (SNCOAT), EC 2.8.3.-
   Naphthyl-2-methyl-succinic acid + Succinyl-CoA <=> Naphthyl-2-methyl-succinyl-CoA + Succinate  (cytosol)
   Genes: WGU_RS13415 and WGU_RS13415

D-Arginine and D-ornithine metabolism
1. Ornithine racemase (ORNR)
   Ornithine <=> D-ornithinium(1+)  (cytosol)
   Genes: WGU_RS09825 or WGU_RS02585

Cyanoamino acid metabolism
1. (Z)-phenylacetaldehyde-oxime hydro-lyase (PACALDOHL)
   (Z)-Phenylacetaldehyde oxime <=> Benzyl cyanide + H2O  (cytosol)
   Genes: WGU_RS01555 or WGU_RS15725 or WP_000197840.1

CoA catabolism
1. (R)-Pantetheine Amidohydrolase (PNTEH), EC 3.5.1.92
   H2O + pantetheine => cysteaminium + (R)-Pantothenate  (cytosol)
   Genes: WP_000368492.1 or WGU_RS13180
2. ATP:Pantothenate 4-Phosphotransferase (r0679), EC 2.7.1.33
   N-[(R)-pantothenoyl]-L-cysteinate + ATP <=> N-((R)-4-Phosphopantothenoyl)-L-cysteine + ADP + H+  (cytosol)
   Genes: WGU_RS01945

Lipoate metabolism
1. RE1944 (RE1944C), EC 2.3.1.65
   ATP + Lipoate <=> lipoyl-AMP(1-) + Diphosphate  (cytosol)
   Genes: WGU_RS22520 or WGU_RS22525

Carbon fixation in photosynthetic organisms
1. Sedoheptulose 1,7-bisphosphate 1-phosphohydrolase (S17BPH)
   H2O + Sedoheptulose 1,7-bisphosphate => phosphate + Sedoheptulose 7-phosphate  (cytosol)
   Genes: WGU_RS11530

Isoquinoline alkaloid biosynthesis
1. S-Adenosyl-L-methionine:unsaturated-phospholipid methyltransferase (SALMMT)
   S-Adenosyl-L-methionine + Phospholipid olefinic fatty acid <=> S-Adenosyl-L-homocysteine + H+ + Phospholipid methylene fatty acid  (cytosol)
   Genes: WGU_RS02640

Selenoamino acid metabolism
1. Selenophosphate Synthase (SELNPS), EC 2.7.9.3
   ATP + H2O + Selenide => AMP + phosphate + Selenophosphate  (cytosol)
   Genes: WGU_RS13080 or (WP_001356079.1 or WP_000371928.1)